KB18 (AGStecher/OMM12-Resource): L-isoleucine biosynthesis I (from threonine)
Organism: Acutalibacter muris
23 reactions and 7 genes.

1. L-serine ammonia-lyase, EC 4.3.1.17, 4.2.1.13
   L-Serine -> Pyruvate + NH3  (cytosol)
   Genes: QQR29287_1

2. pyruvate:pyruvate acetaldehydetransferase (decarboxylating), EC 2.2.1.6, 4.1.3.18
   2 Pyruvate + H+ -> CO2 + ALCTT  (cytosol)
   Genes: QQR29285_1 or QQR30257_1

3. 2-Acetolactate pyruvate-lyase (carboxylating), EC 2.2.1.6, 4.1.3.18
   ALCTT + TPP <-> Pyruvate + 2-Hydroxyethyl-ThPP  (cytosol)
   Genes: QQR29285_1 or QQR30257_1

4. pyruvate:thiamin diphosphate acetaldehydetransferase (decarboxylating), EC 2.2.1.6, 4.1.3.18
   Pyruvate + H+ + TPP -> CO2 + 2-Hydroxyethyl-ThPP  (cytosol)
   Genes: QQR29285_1 or QQR30257_1

5. (S)-2-Aceto-2-hydroxybutanoate pyruvate-lyase (carboxylating), EC 2.2.1.6, 4.1.3.18
   2-Hydroxyethyl-ThPP + 2-Oxobutyrate <-> TPP + 2-Aceto-2-hydroxybutanoate  (cytosol)
   Genes: QQR29285_1 or QQR30257_1

6. (S)-2-Acetolactate pyruvate-lyase (carboxylating), EC 2.2.1.6, 4.1.3.18
   TPP + (2S)-2-hydroxy-2-methyl-3-oxobutanoate <-> Pyruvate + 2-Hydroxyethyl-ThPP  (cytosol)
   Genes: QQR29285_1 or QQR30257_1

7. pyruvate:2-oxobutanoate acetaldehydetransferase (decarboxylating), EC 2.2.1.6, 4.1.3.18
   Pyruvate + H+ + 2-Oxobutyrate -> CO2 + 2-Aceto-2-hydroxybutanoate  (cytosol)
   Genes: QQR29285_1 or QQR30257_1

8. (S)-2-Aceto-2-hydroxybutanoate:NADP+ oxidoreductase (isomerizing), EC 1.1.1.86, 1.1.1.89
   2-Aceto-2-hydroxybutanoate <-> (R)-3-Hydroxy-3-methyl-2-oxopentanoate  (cytosol)
   Genes: QQR29282_1

9. (R)-2,3-Dihydroxy-3-methylpentanoate:NADP+ oxidoreductase (isomerizing), EC 1.1.1.86, 1.1.1.89
   NADP + 2,3-Dihydroxy-3-methylvalerate <-> H+ + NADPH + (R)-3-Hydroxy-3-methyl-2-oxopentanoate  (cytosol)
   Genes: QQR29282_1

10. ketol-acid reductoisomerase (2-Acetolactate), EC 1.1.1.86, 1.1.1.89
   H+ + NADPH + 2-Aceto-2-hydroxybutanoate <-> NADP + 2,3-Dihydroxy-3-methylvalerate  (cytosol)
   Genes: QQR29282_1

11. (R)-2,3-Dihydroxy-3-methylpentanoate hydro-lyase, EC 4.2.1.9
   2,3-Dihydroxy-3-methylvalerate -> H2O + 3MOP  (cytosol)
   Genes: QQR29280_1 or QQR32084_1

12. L-Isoleucine:2-oxoglutarate aminotransferase, EC 2.6.1.42
   2-Oxoglutarate + L-Isoleucine <-> L-Glutamate + 3MOP  (cytosol)
   Genes: QQR28934_1

13. L-Leucine:2-oxoglutarate aminotransferase, EC 2.6.1.42
   2-Oxoglutarate + L-Leucine <-> L-Glutamate + 4MOP  (cytosol)
   Genes: QQR28934_1

14. L-Valine:2-oxoglutarate aminotransferase, EC 2.6.1.42
   2-Oxoglutarate + L-Valine <-> L-Glutamate + 3-Methyl-2-oxobutanoate  (cytosol)
   Genes: QQR28934_1

15. dihydroxy-acid dehydratase (2,3-dihydroxy-3-methylpentanoate), EC 4.2.1.9
   2,3-Dihydroxy-3-methylvalerate -> H2O + (R)-2-Oxo-3-methylpentanoate  (cytosol)
   Genes: QQR29280_1 or QQR32084_1

16. pyruvate:pyruvate acetaldehydetransferase (decarboxylating), EC 2.2.1.6, 4.1.3.18
   2 Pyruvate + H+ -> CO2 + (2S)-2-hydroxy-2-methyl-3-oxobutanoate  (cytosol)
   Genes: QQR29285_1 or QQR30257_1

17. (R)-2,3-Dihydroxy-3-methylbutanoate:NADP+ oxidoreductase (isomerizing), EC 1.1.1.86, 1.1.1.89
   NADP + (2R)-2,3-dihydroxy-3-methylbutanoate <-> H+ + NADPH + (2S)-2-hydroxy-2-methyl-3-oxobutanoate  (cytosol)
   Genes: QQR29282_1

18. (S)-2-Acetolactate methylmutase, EC 1.1.1.86, 1.1.1.89
   (2S)-2-hydroxy-2-methyl-3-oxobutanoate <-> 2-Oxo-3-hydroxyisovalerate  (cytosol)
   Genes: QQR29282_1

19. (R)-2,3-Dihydroxy-3-methylbutanoate:NADP+ oxidoreductase (isomerizing), EC 1.1.1.86, 1.1.1.89
   NADP + 2,3-Dihydroxy-isovalerate <-> H+ + NADPH + 2-Oxo-3-hydroxyisovalerate  (cytosol)
   Genes: QQR29282_1

20. 2,3-Dihydroxy-3-methylbutanoate:NADP+ oxidoreductase (isomerizing), EC 1.1.1.86, 1.1.1.89
   ALCTT + H+ + NADPH -> NADP + 2,3-Dihydroxy-isovalerate  (cytosol)
   Genes: QQR29282_1

21. 2,3-Dihydroxy-3-methylbutanoate hydro-lyase, EC 4.2.1.9
   2,3-Dihydroxy-isovalerate -> H2O + 3-Methyl-2-oxobutanoate  (cytosol)
   Genes: QQR29280_1 or QQR32084_1

22. L-threonine ammonia-lyase (2-oxobutanoate-forming), EC 4.3.1.19, 4.2.1.16
   L-Threonine -> NH3 + 2-Oxobutyrate  (cytosol)
   Genes: QQR29287_1

23. (R)-2,3-Dihydroxy-3-methylbutanoate hydro-lyase, EC 4.2.1.9
   (2R)-2,3-dihydroxy-3-methylbutanoate -> H2O + 3-Methyl-2-oxobutanoate  (cytosol)
   Genes: QQR29280_1 or QQR32084_1